742767.3 (emmamglass/ProbioticsAndWomensHealth): Monoterpenoid biosynthesis
Organism: Dysgonomonas mossii DSM 22836
5 reactions and 2 genes.
The model file names no subsystems; reactions are grouped by the subsystem or pathway that their identifiers have in BiGG, VMH, KEGG or MetaCyc, so a group may be only a fragment of its pathway.
The model names genes by KEGG entries, such as cdn:BN940_14136. These are probably homologs, not this organism's own genes.

- Limonene + NADPH + O2 + H+ -> (-)-trans-Carveol + H2O + NADP in the cytosol. (-)-Limonene,NADPH:oxygen oxidoreductase (6-hydroxylating) (EC 1.14.13.48), encoded by ag:AAC25032.
- NADP + (-)-trans-Carveol <-> Carvol + NADPH + H+ in the cytosol. Carveol Dehydrogenase (EC 1.1.1.243), encoded by ag:AAC25032.
- NADPH + O2 + H+ + Limonene -> Perillyl alcohol + H2O + NADP in the cytosol. (-)-Limonene,NADPH:oxygen oxidoreductase (7-hydroxylating) (EC 1.14.13.49), encoded by ag:AAC25032.
- Geraniol <-> (+)-Linalool in the cytosol. Geraniol Isomerase (EC 5.4.4.4), encoded by cdn:BN940_14136.
- (+)-Linalool <-> Myrcene + H2O in the cytosol. Linalool Hydro-Lyase (Myrcene-Forming) (EC 4.2.1.127), encoded by cdn:BN940_14136.

Genes: ag:AAC25032, cdn:BN940_14136